A KEGG organism pathway
Organism: Streptococcus sp. KHUD_010 (Prokaryotes > Bacteria > Bacilli > Streptococcus)
Projected from a reference pathway through KEGG orthologs, so not all of it need apply to this organism.
Only part of this genome's gene assignments is listed here.

[Reactions]
* L-Glutamine => Carbamoyl phosphate. 2 ATP + L-Glutamine + HCO3- + H2O <=> 2 ADP + Orthophosphate + L-Glutamate + Carbamoyl phosphate (R00575, EC 6.3.5.5). Catalysed by carbamoyl-phosphate synthase large subunit: carB (ABKA15_03870).
* Carbamoyl phosphate => L-Citrulline. Carbamoyl phosphate + L-Ornithine <=> Orthophosphate + L-Citrulline (R01398, EC 2.1.3.3). Catalysed by ornithine carbamoyltransferase: argF (ABKA15_06425).
* L-Glutamate <=> Ammonia. L-Glutamate + NADP+ + H2O <=> 2-Oxoglutarate + Ammonia + NADPH + H+ (R00248, EC 1.4.1.4). Catalysed by glutamate dehydrogenase (NADP+): gdhA (ABKA15_08265).
* L-Arginine <=> L-Citrulline. L-Arginine + H2O <=> L-Citrulline + Ammonia (R00552, EC 3.5.3.6). Catalysed by arginine deiminase: arcA (ABKA15_06430).
* L-Glutamine => Ammonia. L-Glutamine + H2O <=> L-Glutamate + Ammonia (R00256, EC 6.3.5.5). Catalysed by carbamoyl-phosphate synthase large subunit: carB.
* 2-Oxoglutarate => L-Glutamate. L-Alanine + 2-Oxoglutarate <=> Pyruvate + L-Glutamate (R00258, EC 2.6.1.2). Catalysed by alanine-synthesizing transaminase: ABKA15_02150.

Name of this pathway: Arginine biosynthesis - Streptococcus sp. KHUD_010
KEGG pathway stkh00220
Class: Metabolism > Amino acid metabolism
